# Nitrogen metabolism - Arthrobacter sp. Hiyo8
KEGG pathway arh00910
Organism: Arthrobacter sp. Hiyo8 (Prokaryotes > Bacteria > Actinomycetota > Arthrobacter)
Projected from a reference pathway through KEGG orthologs, so not all of it need apply to this organism.
Class: Metabolism > Energy metabolism

Reactions:
Nitrite => Ammonia. Ammonia + 3 NAD+ + 2 H2O <=> Nitrite + 3 NADH + 3 H+ (R00787, EC 1.7.1.15). Catalysed by nitrite reductase (NADH) small subunit: AHiyo8_16320, AHiyo8_26470.
Ammonia => L-Glutamine. ATP + L-Glutamate + Ammonia <=> ADP + Orthophosphate + L-Glutamine (R00253, EC 6.3.1.2). Catalysed by glutamine synthetase: AHiyo8_11470, AHiyo8_11540, AHiyo8_41790.
L-Glutamate <=> Ammonia. L-Glutamate + NAD+ + H2O <=> 2-Oxoglutarate + Ammonia + NADH + H+ (R00243, EC 1.4.1.2). Catalysed by glutamate dehydrogenase: AHiyo8_06140, AHiyo8_31020, AHiyo8_55130.
L-Glutamate <=> Ammonia. L-Glutamate + NADP+ + H2O <=> 2-Oxoglutarate + Ammonia + NADPH + H+ (R00248, EC 1.4.1.13). Catalysed by glutamate synthase (NADPH) large chain: AHiyo8_10110; glutamate synthase (NADPH) small chain: AHiyo8_10080.
L-Glutamine => L-Glutamate. 2 L-Glutamate + NADP+ <=> L-Glutamine + 2-Oxoglutarate + NADPH + H+ (R00114, EC 1.4.1.13). Catalysed by glutamate synthase (NADPH) large chain: AHiyo8_10110; glutamate synthase (NADPH) small chain: AHiyo8_10080.
CO2 => HCO3-. HCO3- + H+ <=> CO2 + H2O (R10092, EC 4.2.1.1). Catalysed by carbonic anhydrase: AHiyo8_17510.
2-Nitropropane => Nitrite. Ethylnitronate + Oxygen + Reduced FMN <=> Acetaldehyde + Nitrite + FMN + H2O (R00025, EC 1.13.12.16). Catalysed by nitronate monooxygenase: AHiyo8_10990.
